One subsystem of Acinetobacter_pittii_TG6411_SEED_model (opencobra/COBRA.papers), a genome-scale metabolic model of Acinetobacter pittii TG6411: 3 reactions and 1 gene.
The model file names no subsystems; reactions are grouped by the subsystem or pathway that their identifiers have in BiGG, VMH, KEGG or MetaCyc, so a group may be only a fragment of its pathway.

- H2O + Ceramide phosphate <-> Phosphate + H+ + Ceramide in the cytosol_0. 3-sn-phosphatidate phosphohydrolase (EC 3.1.3.-, 3.1.3.4), encoded by WP_017399790.1.
- H2O + Sphingosine 1-phosphate <-> Phosphate + H+ + Sphingoid in the cytosol_0. 3-sn-phosphatidate phosphohydrolase (EC 3.1.3.-, 3.1.3.4), encoded by WP_017399790.1.
- H2O + Sphinganine 1-phosphate <-> Phosphate + Sphinganine in the cytosol_0. 3-sn-phosphatidate phosphohydrolase (EC 3.1.3.-, 3.1.3.4), encoded by WP_017399790.1.

Subsystem: Sphingolipid metabolism